Riboflavin metabolism in Cutibacterium acnes KPA171202
Subsystem of KBase model GCF_000008345.1, a genome-scale metabolic model of Cutibacterium acnes KPA171202. It holds 9 reactions and 5 genes.
The model file names no subsystems; reactions are grouped by the subsystem or pathway that their identifiers have in BiGG, VMH, KEGG or MetaCyc, so a group may be only a fragment of its pathway.

1. D-ribulose 5-phosphate formate-lyase (L-3,4-dihydroxybutan-2-one 4-phosphate-forming) (rxn05040_c0), EC 4.1.99.12
   D-Ribulose5-phosphate => Formate + H+ + 3-4-dihydroxy-2-butanone4-phosphate  (cytosol)
   Genes: PPA_RS08840

2. 5-amino-6-(D-ribitylamino)uracil butanedionetransferase (rxn03080_c0), EC 2.5.1.78
   4--1-D-Ribitylamino-5-aminouracil + 3-4-dihydroxy-2-butanone4-phosphate <=> 2 H2O + Phosphate + H+ + 6-7-Dimethyl-8--1-D-ribityllumazine  (cytosol)
   Genes: PPA_RS08835

3. 6,7-Dimethyl-8-(1-D-ribityl)lumazine:6,7-dimethyl-8-(1-D-ribityl)lumazine 2,3-butanediyltransferase (rxn00048_c0), EC 2.5.1.9
   H+ + 2 6-7-Dimethyl-8--1-D-ribityllumazine => Riboflavin + 4--1-D-Ribitylamino-5-aminouracil  (cytosol)
   Genes: PPA_RS08845

4. ATP:riboflavin 5'-phosphotransferase (rxn00392_c0), EC 2.7.1.26
   ATP + Riboflavin <=> ADP + FMN + H+  (cytosol)
   Genes: PPA_RS07450

5. ATP:FMN adenylyltransferase (rxn00122_c0), EC 2.7.7.2
   ATP + FMN => PPi + FAD  (cytosol)
   Genes: PPA_RS07450

6. GTP 7,8-8,9-dihydrolase (diphosphate-forming) (rxn00300_c0), EC 3.5.4.25
   3 H2O + GTP => PPi + Formate + 3 H+ + 2,5-Diamino-6-(5'-phosphoribosylamino)-4-pyrimidineone  (cytosol)
   Genes: PPA_RS08840

7. 2,5-Diamino-6-hydroxy-4-(5-phosphoribosylamino)-pyrimidine 2-aminohydrolase (rxn02475_c0), EC 3.5.4.26
   H2O + H+ + 2,5-Diamino-6-(5'-phosphoribosylamino)-4-pyrimidineone => NH3 + 5-Amino-6--5-phosphoribosylaminouracil  (cytosol)
   Genes: PPA_RS08850

8. 5-amino-6-(5-phosphoribitylamino)uracil:NADP+ 1'-oxidoreductase (rxn02474_c0), EC 1.1.1.193
   NADP + 5-Amino-6--5-phosphoribitylaminouracil <=> NADPH + H+ + 5-Amino-6--5-phosphoribosylaminouracil  (cytosol)
   Genes: PPA_RS08850

9. pyrimidine phosphatase (rxn05039_c0), EC 3.1.3.-, 3.1.3.104
   H2O + 5-Amino-6--5-phosphoribitylaminouracil => Phosphate + 4--1-D-Ribitylamino-5-aminouracil  (cytosol)

Genes: PPA_RS08840, PPA_RS07450, PPA_RS08835, PPA_RS08845, PPA_RS08850